BiGGr 562_19131: Pentose phosphate pathway
Organism: Escherichia coli (genome 562.19131)
12 reactions and 13 genes.
The model file names no subsystems; reactions are grouped by the subsystem or pathway that their identifiers have in BiGG, VMH, KEGG or MetaCyc, so a group may be only a fragment of its pathway.

- D-glucopyranose 6-phosphate(2-) + NADP(3-) <=> 6-O-phosphonato-D-glucono-1,5-lactone(2-) + hydron + NADPH(4-) in the cytosol. glucose 6-phosphate dehydrogenase (EC 1.1.1.363, 1.1.1.49), encoded by OLBINIAE_02066. Rhea 15841.
- 6-O-phosphonato-D-glucono-1,5-lactone(2-) + H2O => 6-phosphonatooxy-D-gluconate + hydron in the cytosol. 6-phosphogluconolactonase (EC 3.1.1.31), encoded by OLBINIAE_03342. Rhea 12556.
- 6-phosphonatooxy-D-gluconate => 2-dehydro-3-deoxy-6-phosphonato-D-gluconate(3-) + H2O in the cytosol. 6-phosphogluconate dehydratase (EC 4.2.1.12), encoded by OLBINIAE_02067. Rhea 17277.
- 2-dehydro-3-deoxy-6-phosphonato-D-gluconate(3-) => glyceraldehyde 3-phosphate(2-) + pyruvate in the cytosol. 2-dehydro-3-deoxy-phosphogluconate aldolase (EC 4.1.2.14, 4.1.2.55), encoded by OLBINIAE_02068.
- glyceraldehyde 3-phosphate(2-) + sedoheptulose 7-phosphate(2-) <=> D-erythrose 4-phosphate(2-) + beta-D-fructofuranose 6-phosphate(2-) in the cytosol. transaldolase (EC 2.2.1.2), encoded by OLBINIAE_04182 or OLBINIAE_01418.
- sedoheptulose 1,7-bisphosphate(4-) <=> glycerone phosphate(2-) + D-erythrose 4-phosphate(2-) in the cytosol. Sedoheptulose 1,7-bisphosphate D-glyceraldehyde-3-phosphate-lyase (EC 4.1.2, 4.1.2.13), encoded by OLBINIAE_00926. Rhea 30167.
- D-erythrose 4-phosphate(2-) + D-xylulose 5-phosphate(2-) <=> beta-D-fructofuranose 6-phosphate(2-) + glyceraldehyde 3-phosphate(2-) in the cytosol. transketolase (EC 2.2.1.1), encoded by OLBINIAE_00911 or OLBINIAE_01417.
- D-ribofuranose 5-phosphate(2-) + D-xylulose 5-phosphate(2-) <=> glyceraldehyde 3-phosphate(2-) + sedoheptulose 7-phosphate(2-) in the cytosol. transketolase (EC 2.2.1.1), encoded by OLBINIAE_00911 or OLBINIAE_01417.
- ATP(4-) + sedoheptulose 7-phosphate(2-) => ADP(3-) + hydron + sedoheptulose 1,7-bisphosphate(4-) in the cytosol. phosphofructokinase (s7p) (EC 2.7.1, 2.7.1.11), encoded by OLBINIAE_04869. Rhea 31443.
- 6-phosphonatooxy-D-gluconate + NADP(3-) => CO2 + NADPH(4-) + D-ribulose 5-phosphate(2-) in the cytosol. phosphogluconate dehydrogenase (EC 1.1.1.351, 1.1.1.44), encoded by OLBINIAE_01892. Rhea 10116.
- D-ribulose 5-phosphate(2-) <=> D-xylulose 5-phosphate(2-) in the cytosol. ribulose 5-phosphate 3-epimerase (EC 5.1.3.1), encoded by OLBINIAE_00383. Rhea 13677.
- D-ribofuranose 5-phosphate(2-) <=> D-ribulose 5-phosphate(2-) in the cytosol. ribose-5-phosphate isomerase (EC 5.3.1.6), encoded by OLBINIAE_00941.